KBase model GCF_000013945.1: Exchange and demand reactions
Organism: Leptospira borgpetersenii serovar Hardjo-bovis str. L550
62 reactions.

Boundary reactions, extracellular space, leaves the system: CO2; Gly-Gln; Gly-Tyr; Gly-Phe; Glycerol-3-phosphate; ala-L-asp-L; Gly-Cys; ala-L-glu-L; Gly-Leu; Salicin; Sorbitol; Dulcose; D-Mannose; Hg2+; gly-glu-L; D-Mannitol; Sucrose; met-L-ala-L; Maltose; gly-asn-L; Ala-His; Ursin; Gly-Met; Cys-Gly; H2S2O3; ala-L-Thr-L; 4-Hydroxy-benzylalcohol; Ala-Gln; Cd2+; Cbl; L-alanylglycine; Ala-Leu; Glycerol; gly-pro-L; L-Glutamate; GLUM; PPi; gly-asp-L; Pb; N-Acetyl-D-glucosamine; TRHL; D-Fructose.
Boundary reactions, extracellular space, both ways: Fe2+; Co2+; Mg; Zn2+; Cl-; Mn2+; fe3; D-Glucose; NH3; Na+; Phosphate; Ca2+; K+; O2; H+; H2O; Cu2+; Sulfate.
Boundary reactions, cytosol, leaves the system: S-Adenosyl-4-methylthio-2-oxobutanoate; Biomass.